Glycerophospholipid metabolism in Haemophilus sputorum CCUG 13788
Subsystem of AGORA2 Haemophilus sputorum CCUG 13788, a genome-scale metabolic model of Haemophilus sputorum CCUG 13788, version 2.01. It holds 127 reactions and 17 genes.
Reactions are grouped by the subsystem they have in other AGORA2 strains.

reaction | equation | compartment | EC | gene rule | PMID
14-methyl-hexa-decanoyl-ACP[acyl-carrier-protein] transferase | 14-methyl-hexa-decanoyl-ACP + CoA <=> acyl carrier protein + fa12coa,Anteiso-C17:0 CoA Anteisoheptadecanoyl-CoA | cytoplasm | 2.3.1.180 | g.23371.CDS.807 | -
2-methylbutanoyl-CoA[acyl-carrier-protein] transferase | 2-methylbutanoyl-CoA(4-) + acyl carrier protein <=> 2-methylbutanoyl-ACP,2-methylbutyryl-ACP + CoA | cytoplasm | 2.3.1.180 | g.23371.CDS.807 | -
12-methyl-tetra-decanoyl-ACP[acyl-carrier-protein] transferase | 12-methyl-tetra-decanoyl-ACP + CoA <=> acyl carrier protein + fa4coa,Anteiso-C15:0 CoA Anteisopentadecanoyl-CoA | cytoplasm | 2.3.1.180 | g.23371.CDS.807 | -
2-methylpropionyl-CoA[acyl-carrier-protein] transferase | acyl carrier protein + isobutyryl-CoA(4-) <=> 2-methylpropionyl-ACP,isobutyryl-ACP + CoA | cytoplasm | 2.3.1.180 | g.23371.CDS.807 | -
14-methyl-pentadecanoyl-ACP[acyl-carrier-protein] transferase | 14-methyl-pentadecanoyl-ACP + CoA <=> acyl carrier protein + fa6coa,Iso-C16:0 CoA Isohexadecanoyl-CoA | cytoplasm | 2.3.1.180 | g.23371.CDS.807 | -
15-methyl-hexa-decanoyl-ACP[acyl-carrier-protein] transferase | 15-methyl-hexa-decanoyl-ACP + CoA <=> acyl carrier protein + fa11coa, Iso-C17:0 CoA Isoheptadecanoyl-CoA | cytoplasm | 2.3.1.180 | g.23371.CDS.807 | -
13-methyl-tetra-decanoyl-ACP[acyl-carrier-protein] transferase | 13-methyl-tetra-decanoyl-ACP + CoA <=> acyl carrier protein + fa3coa,Iso-C15:0 CoA Isopentadecanoyl-CoA | cytoplasm | 2.3.1.180 | g.23371.CDS.807 | -
12-methyl-tridecanoyl-ACP[acyl-carrier-protein] transferase | 12-methyl-tridecanoyl-ACP + CoA <=> acyl carrier protein + fa1coa,Iso-C14:0 CoA Isotetradecanoyl-CoA | cytoplasm | 2.3.1.180 | g.23371.CDS.807 | -
3-methylbutanoyl-CoA[acyl-carrier-protein] transferase | acyl carrier protein + Isovaleryl-CoA <=> 3-methylbutanoyl-ACP,isovaleryl-ACP + CoA | cytoplasm | 2.3.1.180 | g.23371.CDS.807 | -
hexadecanoyl-ACP[acyl-carrier-protein] transferase | CoA + Palmitoyl-ACP (n-C16:0ACP) <=> acyl carrier protein + Palmitoyl-CoA (n-C16:0CoA) | cytoplasm | 2.3.1.180 | g.23371.CDS.807 | -
stearyl-ACP[acyl-carrier-protein] transferase | CoA + Octadecanoyl-ACP (n-C18:0ACP) <=> acyl carrier protein + Stearoyl-CoA (n-C18:0CoA) | cytoplasm | 2.3.1.180 | g.23371.CDS.807 | -
tetradecanoyl-ACP[acyl-carrier-protein] transferase | CoA + Myristoyl-ACP (n-C14:0ACP) <=> acyl carrier protein + Tetradecanoyl-CoA (n-C14:0CoA) | cytoplasm | 2.3.1.180 | g.23371.CDS.807 | -
myristoyl-1-acylglycerol-3-phosphate O-acyltransferase | 1-tetradecanoyl-sn-glycerol 3-phosphate + Tetradecanoyl-CoA (n-C14:0CoA) => CoA + 1,2-ditetradecanoyl-sn-glycerol 3-phosphate | cytoplasm | 2.3.1.51 | g.23371.CDS.1852 or g.23371.CDS.910 | -
CDP-diacylglycerol synthetase (n-C14:0) | CTP + H+ + 1,2-ditetradecanoyl-sn-glycerol 3-phosphate => CDP-1,2-ditetradecanoylglycerol + Diphosphate | cytoplasm | 2.7.7.41 | g.23371.CDS.1636 or g.23371.CDS.1905 | -
Phosphatidylglycerol synthase (n-C14:0) | CDP-1,2-ditetradecanoylglycerol + Glycerol 3-phosphate => CMP + H+ + Phosphatidylglycerophosphate (ditetradecanoyl, n-C14:0) | cytoplasm | 2.7.8.5 | g.23371.CDS.1346 or g.23371.CDS.1279 | -
phosphatidylglycerol phosphate phosphatase (n-C14:0) | H2O + Phosphatidylglycerophosphate (ditetradecanoyl, n-C14:0) => Phosphatidylglycerol (ditetradecanoyl, n-C14:0) + phosphate | cytoplasm | 3.1.3.27 | g.23371.CDS.1592 or g.23371.CDS.1841 | -
Phosphatidylserine syntase (n-C14:0) | CDP-1,2-ditetradecanoylglycerol + L-serine => CMP + H+ + phosphatidylserine (ditetradecanoyl, n-C14:0) | cytoplasm | 2.7.8.8 | g.23371.CDS.367 | -
Phosphatidylserine decarboxylase (n-C14:0) | H+ + phosphatidylserine (ditetradecanoyl, n-C14:0) => CO2 + phosphatidylethanolamine (ditetradecanoyl, n-C14:0) | cytoplasm | 4.1.1.65 | g.23371.CDS.239 | -
stearoyl-1-acylglycerol-3-phosphate O-acyltransferase | 1-octadecanoyl-sn-glycerol 3-phosphate + Stearoyl-CoA (n-C18:0CoA) => CoA + 1,2-dioctadecanoyl-sn-glycerol 3-phosphate | cytoplasm | 2.3.1.51 | g.23371.CDS.910 or g.23371.CDS.1852 | -
CDP-diacylglycerol synthetase (n-C18:0) | CTP + H+ + 1,2-dioctadecanoyl-sn-glycerol 3-phosphate => CDP-1,2-dioctadecanoylglycerol + Diphosphate | cytoplasm | 2.7.7.41 | g.23371.CDS.1905 or g.23371.CDS.1636 | -
Phosphatidylglycerol synthase (n-C18:0) | CDP-1,2-dioctadecanoylglycerol + Glycerol 3-phosphate => CMP + H+ + Phosphatidylglycerophosphate (dioctadecanoyl, n-C18:0) | cytoplasm | 2.7.8.5 | g.23371.CDS.1279 or g.23371.CDS.1346 | -
phosphatidylglycerol phosphate phosphatase (n-C18:0) | H2O + Phosphatidylglycerophosphate (dioctadecanoyl, n-C18:0) => Phosphatidylglycerol (dioctadecanoyl, n-C18:0) + phosphate | cytoplasm | 3.1.3.27 | g.23371.CDS.1592 or g.23371.CDS.1841 | -
stearoyl-cardiolipin synthase | 2 Phosphatidylglycerol (dioctadecanoyl, n-C18:0) <=> cardiolipin (tetraoctadecanoyl, n-C18:0) + Glycerol | cytoplasm | 2.7.8.- | - | -
anteisoheptadecanoyl-cardiolipin synthase | 2 Phosphatidylglycerol (14-methyl-hexadecanoyl, anteiso-C17) <=> cardiolipin (14-methyl-hexadecanoyl, anteiso-C17) + Glycerol | cytoplasm | 2.7.8.- | - | -
isoheptadecanoyl-cardiolipin synthase | 2 Phosphatidylglycerol (15-methyl-hexadecanoyl, iso-C17) <=> cardiolipin (15-methyl-hexadecanoyl, iso-C17) + Glycerol | cytoplasm | 2.7.8.- | - | -
Phosphatidylserine syntase (n-C18:0) | CDP-1,2-dioctadecanoylglycerol + L-serine => CMP + H+ + phosphatidylserine (dioctadecanoyl, n-C18:0) | cytoplasm | 2.7.8.8 | g.23371.CDS.367 | -
Phosphatidylserine decarboxylase (n-C18:0) | H+ + phosphatidylserine (dioctadecanoyl, n-C18:0) => CO2 + phosphatidylethanolamine (dioctadecanoyl, n-C18:0) | cytoplasm | 4.1.1.65 | g.23371.CDS.239 | -
palmitoyl-1-acylglycerol-3-phosphate O-acyltransferase | 1-hexadecanoyl-sn-glycerol 3-phosphate + Palmitoyl-CoA (n-C16:0CoA) => CoA + 1,2-dihexadecanoyl-sn-glycerol 3-phosphate | cytoplasm | 2.3.1.51 | g.23371.CDS.910 or g.23371.CDS.1852 | -
CDP-diacylglycerol synthetase (n-C16:0) | CTP + H+ + 1,2-dihexadecanoyl-sn-glycerol 3-phosphate => CDP-1,2-dihexadecanoylglycerol + Diphosphate | cytoplasm | 2.7.7.41 | g.23371.CDS.1636 or g.23371.CDS.1905 | -
Phosphatidylglycerol synthase (n-C16:0) | CDP-1,2-dihexadecanoylglycerol + Glycerol 3-phosphate => CMP + H+ + Phosphatidylglycerophosphate (dihexadecanoyl, n-C16:0) | cytoplasm | 2.7.8.5 | g.23371.CDS.1279 or g.23371.CDS.1346 | -
phosphatidylglycerol phosphate phosphatase (n-C16:0) | H2O + Phosphatidylglycerophosphate (dihexadecanoyl, n-C16:0) => Phosphatidylglycerol (dihexadecanoyl, n-C16:0) + phosphate | cytoplasm | 3.1.3.27 | g.23371.CDS.1592 or g.23371.CDS.1841 | -
Phosphatidylserine syntase (n-C16:0) | CDP-1,2-dihexadecanoylglycerol + L-serine => CMP + H+ + phosphatidylserine (dihexadecanoyl, n-C16:0) | cytoplasm | 2.7.8.8 | g.23371.CDS.367 | -
Phosphatidylserine decarboxylase (n-C16:0) | H+ + phosphatidylserine (dihexadecanoyl, n-C16:0) => CO2 + phosphatidylethanolamine (dihexadecanoyl, n-C16:0) | cytoplasm | 4.1.1.65 | g.23371.CDS.239 | -
isotetradecanoyl-1-acylglycerol-3-phosphate O-acyltransferase | 1-isotetradecanoyl-sn-glycerol 3-phosphate (12-methyl-tridecanoyl, iso-C14) + fa1coa,Iso-C14:0 CoA Isotetradecanoyl-CoA => CoA + H+ + 1,2-diisotetradecanoyl-sn-glycerol 3-phosphate (12-methyl-tridecanoyl, iso-C14) | cytoplasm | 2.3.1.51 | g.23371.CDS.1852 or g.23371.CDS.910 | -
isotetradecanoyl-phosphatidate cytidylyltransferase | CTP + H+ + 1,2-diisotetradecanoyl-sn-glycerol 3-phosphate (12-methyl-tridecanoyl, iso-C14) => CDP-1,2-diisotetradecanoylglycerol (12-methyl-tridecanoyl, iso-C14) + Diphosphate | cytoplasm | 2.7.7.41 | g.23371.CDS.1636 or g.23371.CDS.1905 | -
isotetradecanoyl-CDPdiacylglycerolsn-glycerol-3-phosphate 3-phosphatidyltransferase | CDP-1,2-diisotetradecanoylglycerol (12-methyl-tridecanoyl, iso-C14) + Glycerol 3-phosphate => CMP + H+ + Phosphatidylglycerophosphate (12-methyltridecanoyl, iso-C14) | cytoplasm | 2.7.8.5 | g.23371.CDS.1279 or g.23371.CDS.1346 | -
isotetradecanoyl-Phosphatidylglycerophosphate phosphohydrolase | H2O + Phosphatidylglycerophosphate (12-methyltridecanoyl, iso-C14) => Phosphatidylglycerol (12-methyltridecanoyl, iso-C14) + phosphate | cytoplasm | 3.1.3.27 | g.23371.CDS.1592 or g.23371.CDS.1841 | -
isotetradecanoyl-CDPdiacylglycerol-serine O-phosphatidyltransferase | CDP-1,2-diisotetradecanoylglycerol (12-methyl-tridecanoyl, iso-C14) + L-serine => CMP + H+ + Phosphatidylserine (12-methyl-tridecanoyl, iso-C14) | cytoplasm | 2.7.8.8 | g.23371.CDS.367 | -
isotetradecanoyl-phosphatidylserine decarboxylase | H+ + Phosphatidylserine (12-methyl-tridecanoyl, iso-C14) => CO2 + Phosphatidylethanolamine (12-methyl-tridecanoyl, iso-C14) | cytoplasm | 4.1.1.65 | g.23371.CDS.239 | -
isotetradecanoyl-glycerol-3-phosphate O-acyltransferase | Glycerol 3-phosphate + H+ + fa1coa,Iso-C14:0 CoA Isotetradecanoyl-CoA => 1-isotetradecanoyl-sn-glycerol 3-phosphate (12-methyl-tridecanoyl, iso-C14) + CoA | cytoplasm | 2.3.1.15 | g.23371.CDS.1431 or (g.23371.CDS.152 and g.23371.CDS.1458) | -
isopentadecanoyl-1-acylglycerol-3-phosphate O-acyltransferase | 1-isopentadecanoyl-sn-glycerol 3-phosphate (13-methyl-tetradecanoyl, iso-C15) + fa3coa,Iso-C15:0 CoA Isopentadecanoyl-CoA => CoA + H+ + 1,2-diisopentadecanoyl-sn-glycerol 3-phosphate (13-methyl-tetradecanoyl, iso-C15) | cytoplasm | 2.3.1.51 | g.23371.CDS.910 or g.23371.CDS.1852 | -
isopentadecanoyl-phosphatidate cytidylyltransferase | CTP + H+ + 1,2-diisopentadecanoyl-sn-glycerol 3-phosphate (13-methyl-tetradecanoyl, iso-C15) => CDP-1,2-diisopentadecanoylglycerol (13-methyl-tetradecanoyl, iso-C15) + Diphosphate | cytoplasm | 2.7.7.41 | g.23371.CDS.1905 or g.23371.CDS.1636 | -
isopentadecanoyl-CDPdiacylglycerolsn-glycerol-3-phosphate 3-phosphatidyltransferase | CDP-1,2-diisopentadecanoylglycerol (13-methyl-tetradecanoyl, iso-C15) + Glycerol 3-phosphate => CMP + H+ + Phosphatidylglycerophosphate (13-methyltetradecanoyl, iso-C15) | cytoplasm | 2.7.8.5 | g.23371.CDS.1279 or g.23371.CDS.1346 | -
isopentadecanoyl-Phosphatidylglycerophosphate phosphohydrolase | H2O + Phosphatidylglycerophosphate (13-methyltetradecanoyl, iso-C15) => Phosphatidylglycerol (13-methyltetradecanoyl, iso-C15) + phosphate | cytoplasm | 3.1.3.27 | g.23371.CDS.1592 or g.23371.CDS.1841 | -
isopentadecanoyl-CDPdiacylglycerol-serine O-phosphatidyltransferase | CDP-1,2-diisopentadecanoylglycerol (13-methyl-tetradecanoyl, iso-C15) + L-serine => CMP + H+ + Phosphatidylserine (13-methyl-tetradecanoyl, iso-C15) | cytoplasm | 2.7.8.8 | g.23371.CDS.367 | -
isopentadecanoyl-phosphatidylserine decarboxylase | H+ + Phosphatidylserine (13-methyl-tetradecanoyl, iso-C15) => CO2 + Phosphatidylethanolamine (13-methyl-tetradecanoyl, iso-C15) | cytoplasm | 4.1.1.65 | g.23371.CDS.239 | -
isopentadecanoyl-glycerol-3-phosphate O-acyltransferase | Glycerol 3-phosphate + H+ + fa3coa,Iso-C15:0 CoA Isopentadecanoyl-CoA => 1-isopentadecanoyl-sn-glycerol 3-phosphate (13-methyl-tetradecanoyl, iso-C15) + CoA | cytoplasm | 2.3.1.15 | g.23371.CDS.1431 or (g.23371.CDS.152 and g.23371.CDS.1458) | -
isoheptadecanoyl-1-acylglycerol-3-phosphate O-acyltransferase | 1-isoheptadecanoyl-sn-glycerol 3-phosphate (15-methyl-hexadecanoyl, iso-C17) + fa11coa, Iso-C17:0 CoA Isoheptadecanoyl-CoA => CoA + 1,2-diisoheptadecanoyl-sn-glycerol 3-phosphate (15-methyl-hexadecanoyl, iso-C17) | cytoplasm | 2.3.1.51 | g.23371.CDS.1852 or g.23371.CDS.910 | -
isoheptadecanoyl-phosphatidate cytidylyltransferase | CTP + H+ + 1,2-diisoheptadecanoyl-sn-glycerol 3-phosphate (15-methyl-hexadecanoyl, iso-C17) => CDP-1,2-diisoheptadecanoylglycerol (15-methyl-hexadecanoyl, iso-C17) + Diphosphate | cytoplasm | 2.7.7.41 | g.23371.CDS.1905 or g.23371.CDS.1636 | -
isoheptadecanoyl-CDPdiacylglycerolsn-glycerol-3-phosphate 3-phosphatidyltransferase | CDP-1,2-diisoheptadecanoylglycerol (15-methyl-hexadecanoyl, iso-C17) + Glycerol 3-phosphate => CMP + H+ + Phosphatidylglycerophosphate (15-methyl-hexadecanoyl, iso-C17) | cytoplasm | 2.7.8.5 | g.23371.CDS.1279 or g.23371.CDS.1346 | -
isoheptadecanoyl-Phosphatidylglycerophosphate phosphohydrolase | H2O + Phosphatidylglycerophosphate (15-methyl-hexadecanoyl, iso-C17) => Phosphatidylglycerol (15-methyl-hexadecanoyl, iso-C17) + phosphate | cytoplasm | 3.1.3.27 | g.23371.CDS.1592 or g.23371.CDS.1841 | -
isoheptadecanoyl-CDPdiacylglycerol-serine O-phosphatidyltransferase | CDP-1,2-diisoheptadecanoylglycerol (15-methyl-hexadecanoyl, iso-C17) + L-serine => CMP + H+ + Phosphatidylserine (15-methyl-hexadecanoyl, iso-C17) | cytoplasm | 2.7.8.8 | g.23371.CDS.367 | -
isoheptadecanoyl-phosphatidylserine decarboxylase | H+ + Phosphatidylserine (15-methyl-hexadecanoyl, iso-C17) => CO2 + Phosphatidylethanolamine (15-methyl-hexadecanoyl, iso-C17) | cytoplasm | 4.1.1.65 | g.23371.CDS.239 | -
isoheptadecanoyl-glycerol-3-phosphate O-acyltransferase | Glycerol 3-phosphate + fa11coa, Iso-C17:0 CoA Isoheptadecanoyl-CoA => 1-isoheptadecanoyl-sn-glycerol 3-phosphate (15-methyl-hexadecanoyl, iso-C17) + CoA | cytoplasm | 2.3.1.15 | g.23371.CDS.1431 or (g.23371.CDS.1458 and g.23371.CDS.152) | -
isohexadecanoyl-1-acylglycerol-3-phosphate O-acyltransferase | 1-isohexadecanoyl-sn-glycerol 3-phosphate (14-methyl-pentadecanoyl, iso-C16) + fa6coa,Iso-C16:0 CoA Isohexadecanoyl-CoA => CoA + H+ + 1,2-diisohexadecanoyl-sn-glycerol 3-phosphate (14-methyl-pentadecanoyl, iso-C16) | cytoplasm | 2.3.1.51 | g.23371.CDS.910 or g.23371.CDS.1852 | -
isohexadecanoyl-phosphatidate cytidylyltransferase | CTP + H+ + 1,2-diisohexadecanoyl-sn-glycerol 3-phosphate (14-methyl-pentadecanoyl, iso-C16) => CDP-1,2-diisohexadecanoylglycerol (14-methyl-pentadecanoyl, iso-C16) + Diphosphate | cytoplasm | 2.7.7.41 | g.23371.CDS.1905 or g.23371.CDS.1636 | -
isohexadecanoyl-CDPdiacylglycerolsn-glycerol-3-phosphate 3-phosphatidyltransferase | CDP-1,2-diisohexadecanoylglycerol (14-methyl-pentadecanoyl, iso-C16) + Glycerol 3-phosphate => CMP + H+ + Phosphatidylglycerophosphate (14-methylpentadecanoyl, iso-C16) | cytoplasm | 2.7.8.5 | g.23371.CDS.1346 or g.23371.CDS.1279 | -
isohexadecanoyl-Phosphatidylglycerophosphate phosphohydrolase | H2O + Phosphatidylglycerophosphate (14-methylpentadecanoyl, iso-C16) => Phosphatidylglycerol (14-methylpentadecanoyl, iso-C16) + phosphate | cytoplasm | 3.1.3.27 | g.23371.CDS.1592 or g.23371.CDS.1841 | -
isohexadecanoyl-CDPdiacylglycerol-serine O-phosphatidyltransferase | CDP-1,2-diisohexadecanoylglycerol (14-methyl-pentadecanoyl, iso-C16) + L-serine => CMP + H+ + Phosphatidylserine (14-methyl-pentadecanoyl, iso-C16) | cytoplasm | 2.7.8.8 | g.23371.CDS.367 | -
isohexadecanoyl-phosphatidylserine decarboxylase | H+ + Phosphatidylserine (14-methyl-pentadecanoyl, iso-C16) => CO2 + Phosphatidylethanolamine (14-methyl-pentadecanoyl, iso-C16) | cytoplasm | 4.1.1.65 | g.23371.CDS.239 | -
isohexadecanoyl-glycerol-3-phosphate O-acyltransferase | Glycerol 3-phosphate + H+ + fa6coa,Iso-C16:0 CoA Isohexadecanoyl-CoA => 1-isohexadecanoyl-sn-glycerol 3-phosphate (14-methyl-pentadecanoyl, iso-C16) + CoA | cytoplasm | 2.3.1.15 | g.23371.CDS.1431 or (g.23371.CDS.1458 and g.23371.CDS.152) | -
anteisopentadecanoyl-1-acylglycerol-3-phosphate O-acyltransferase | 1-anteisopentadecanoyl-sn-glycerol 3-phosphate (12-methyl-tetradecanoyl, anteiso-C15) + fa4coa,Anteiso-C15:0 CoA Anteisopentadecanoyl-CoA => CoA + H+ + 1,2-dianteisopentadecanoyl-sn-glycerol 3-phosphate (12-methyl-tetradecanoyl, anteiso-C15) | cytoplasm | 2.3.1.51 | g.23371.CDS.1852 or g.23371.CDS.910 | -
anteisopentadecanoyl-phosphatidate cytidylyltransferase | CTP + H+ + 1,2-dianteisopentadecanoyl-sn-glycerol 3-phosphate (12-methyl-tetradecanoyl, anteiso-C15) => CDP-1,2-dianteisopentadecanoylglycerol (12-methyl-tetradecanoyl, anteiso-C15) + Diphosphate | cytoplasm | 2.7.7.41 | g.23371.CDS.1905 or g.23371.CDS.1636 | -
anteisopentadecanoyl-CDPdiacylglycerolsn-glycerol-3-phosphate 3-phosphatidyltransferase | CDP-1,2-dianteisopentadecanoylglycerol (12-methyl-tetradecanoyl, anteiso-C15) + Glycerol 3-phosphate => CMP + H+ + Phosphatidylglycerophosphate (12-methyl-tetradecanoyl, anteiso-C15) | cytoplasm | 2.7.8.5 | g.23371.CDS.1346 or g.23371.CDS.1279 | -
anteisopentadecanoyl-Phosphatidylglycerophosphate phosphohydrolase | H2O + Phosphatidylglycerophosphate (12-methyl-tetradecanoyl, anteiso-C15) => Phosphatidylglycerol (12-methyl-tetradecanoyl, anteiso-C15) + phosphate | cytoplasm | 3.1.3.27 | g.23371.CDS.1592 or g.23371.CDS.1841 | -
anteisopentadecanoyl-CDPdiacylglycerol-serine O-phosphatidyltransferase | CDP-1,2-dianteisopentadecanoylglycerol (12-methyl-tetradecanoyl, anteiso-C15) + L-serine => CMP + H+ + Phosphatidylserine (12-methyl-tetradecanoyl, anteiso-C15) | cytoplasm | 2.7.8.8 | g.23371.CDS.367 | -
anteisopentadecanoyl-phosphatidylserine decarboxylase | H+ + Phosphatidylserine (12-methyl-tetradecanoyl, anteiso-C15) => CO2 + Phosphatidylethanolamine (12-methyl-tetradecanoyl, anteiso-C15) | cytoplasm | 4.1.1.65 | g.23371.CDS.239 | -
anteisopentadecanoyl-glycerol-3-phosphate O-acyltransferase | fa4coa,Anteiso-C15:0 CoA Anteisopentadecanoyl-CoA + Glycerol 3-phosphate + H+ => 1-anteisopentadecanoyl-sn-glycerol 3-phosphate (12-methyl-tetradecanoyl, anteiso-C15) + CoA | cytoplasm | 2.3.1.15 | g.23371.CDS.1431 or (g.23371.CDS.152 and g.23371.CDS.1458) | -
anteisoheptadecanoyl-1-acylglycerol-3-phosphate O-acyltransferase | 1-anteisoheptadecanoyl-sn-glycerol 3-phosphate (14-methyl-hexadecanoyl, anteiso-C17) + fa12coa,Anteiso-C17:0 CoA Anteisoheptadecanoyl-CoA => CoA + 1,2-dianteisoheptadecanoyl-sn-glycerol 3-phosphate (14-methyl-hexadecanoyl, anteiso-C17) | cytoplasm | 2.3.1.51 | g.23371.CDS.910 or g.23371.CDS.1852 | -
anteisoheptadecanoyl-phosphatidate cytidylyltransferase | CTP + H+ + 1,2-dianteisoheptadecanoyl-sn-glycerol 3-phosphate (14-methyl-hexadecanoyl, anteiso-C17) => CDP-1,2-dianteisoheptadecanoylglycerol (14-methyl-hexadecanoyl, anteiso-C17) + Diphosphate | cytoplasm | 2.7.7.41 | g.23371.CDS.1905 or g.23371.CDS.1636 | -
anteisoheptadecanoyl-CDPdiacylglycerolsn-glycerol-3-phosphate 3-phosphatidyltransferase | CDP-1,2-dianteisoheptadecanoylglycerol (14-methyl-hexadecanoyl, anteiso-C17) + Glycerol 3-phosphate => CMP + H+ + Phosphatidylglycerophosphate (14-methyl-hexadecanoyl, anteiso-C17) | cytoplasm | 2.7.8.5 | g.23371.CDS.1346 or g.23371.CDS.1279 | -
anteisoheptadecanoyl-Phosphatidylglycerophosphate phosphohydrolase | H2O + Phosphatidylglycerophosphate (14-methyl-hexadecanoyl, anteiso-C17) => Phosphatidylglycerol (14-methyl-hexadecanoyl, anteiso-C17) + phosphate | cytoplasm | 3.1.3.27 | g.23371.CDS.1592 or g.23371.CDS.1841 | -
anteisoheptadecanoyl-CDPdiacylglycerol-serine O-phosphatidyltransferase | CDP-1,2-dianteisoheptadecanoylglycerol (14-methyl-hexadecanoyl, anteiso-C17) + L-serine => CMP + H+ + Phosphatidylserine (14-methyl-hexadecanoyl, anteiso-C17) | cytoplasm | 2.7.8.8 | g.23371.CDS.367 | -
anteisoheptadecanoyl-phosphatidylserine decarboxylase | H+ + Phosphatidylserine (14-methyl-hexadecanoyl, anteiso-C17) => CO2 + Phosphatidylethanolamine (14-methyl-hexadecanoyl, anteiso-C17) | cytoplasm | 4.1.1.65 | g.23371.CDS.239 | -
anteisoheptadecanoyl-glycerol-3-phosphate O-acyltransferase | fa12coa,Anteiso-C17:0 CoA Anteisoheptadecanoyl-CoA + Glycerol 3-phosphate => 1-anteisoheptadecanoyl-sn-glycerol 3-phosphate (14-methyl-hexadecanoyl, anteiso-C17) + CoA | cytoplasm | 2.3.1.15 | g.23371.CDS.1431 or (g.23371.CDS.152 and g.23371.CDS.1458) | -
diacylglycerol kinase (n-C12:0) | 1,2-Diacyl-sn-glycerol (didodecanoyl, n-C12:0) + ATP => ADP + H+ + 1,2-didodecanoyl-sn-glycerol 3-phosphate | cytoplasm | 2.7.1.107 | g.23371.CDS.1827 | -
CDP-diacylglycerol synthetase (n-C12:0) | CTP + H+ + 1,2-didodecanoyl-sn-glycerol 3-phosphate => CDP-1,2-didodecanoylglycerol + Diphosphate | cytoplasm | 2.7.7.41 | g.23371.CDS.1636 or g.23371.CDS.1905 | -
Phosphatidylglycerol synthase (n-C12:0) | CDP-1,2-didodecanoylglycerol + Glycerol 3-phosphate => CMP + H+ + Phosphatidylglycerophosphate (didodecanoyl, n-C12:0) | cytoplasm | 2.7.8.5 | g.23371.CDS.1346 or g.23371.CDS.1279 | -
phosphatidylglycerol phosphate phosphatase (n-C14:0) | H2O + Phosphatidylglycerophosphate (didodecanoyl, n-C12:0) => Phosphatidylglycerol (didodecanoyl, n-C12:0) + phosphate | cytoplasm | 3.1.3.27 | g.23371.CDS.1592 or g.23371.CDS.1841 | -
Phosphatidylserine syntase (n-C12:0) | CDP-1,2-didodecanoylglycerol + L-serine => CMP + H+ + phosphatidylserine (didodecanoyl, n-C12:0) | cytoplasm | 2.7.8.8 | g.23371.CDS.367 | -
Phosphatidylserine decarboxylase (n-C12:0) | H+ + phosphatidylserine (didodecanoyl, n-C12:0) => CO2 + phosphatidylethanolamine (didodecanoyl, n-C12:0) | cytoplasm | 4.1.1.65 | g.23371.CDS.239 | -
diacylglycerol kinase (n-C14:0) | 1,2-Diacyl-sn-glycerol (ditetradecanoyl, n-C14:0) + ATP => ADP + H+ + 1,2-ditetradecanoyl-sn-glycerol 3-phosphate | cytoplasm | 2.7.1.107 | g.23371.CDS.1827 | -
diacylglycerol kinase (n-C14:1) | 1,2-Diacyl-sn-glycerol (ditetradec-7-enoyl, n-C14:1) + ATP => ADP + H+ + 1,2-ditetradec-7-enoyl-sn-glycerol 3-phosphate | cytoplasm | 2.7.1.107 | g.23371.CDS.1827 | -
CDP-diacylglycerol synthetase (n-C14:1) | CTP + H+ + 1,2-ditetradec-7-enoyl-sn-glycerol 3-phosphate => CDP-1,2-ditetradec-7-enoylglycerol + Diphosphate | cytoplasm | 2.7.7.41 | g.23371.CDS.1905 or g.23371.CDS.1636 | -
Phosphatidylglycerol synthase (n-C14:1) | CDP-1,2-ditetradec-7-enoylglycerol + Glycerol 3-phosphate => CMP + H+ + Phosphatidylglycerophosphate (ditetradec-7-enoyl, n-C14:1) | cytoplasm | 2.7.8.5 | g.23371.CDS.1279 or g.23371.CDS.1346 | -
phosphatidylglycerol phosphate phosphatase (n-C14:1) | H2O + Phosphatidylglycerophosphate (ditetradec-7-enoyl, n-C14:1) => Phosphatidylglycerol (ditetradec-7-enoyl, n-C14:1) + phosphate | cytoplasm | 3.1.3.27 | g.23371.CDS.1592 or g.23371.CDS.1841 | -
Phosphatidylserine syntase (n-C14:1) | CDP-1,2-ditetradec-7-enoylglycerol + L-serine => CMP + H+ + phosphatidylserine (ditetradec-7-enoyl, n-C14:1) | cytoplasm | 2.7.8.8 | g.23371.CDS.367 | -
Phosphatidylserine decarboxylase (n-C14:1) | H+ + phosphatidylserine (ditetradec-7-enoyl, n-C14:1) => CO2 + phosphatidylethanolamine (ditetradec-7-enoyl, n-C14:1) | cytoplasm | 4.1.1.65 | g.23371.CDS.239 | -
diacylglycerol kinase (n-C16:0) | 1,2-Diacyl-sn-glycerol (dihexadecanoyl, n-C16:0) + ATP => ADP + H+ + 1,2-dihexadecanoyl-sn-glycerol 3-phosphate | cytoplasm | 2.7.1.107 | g.23371.CDS.1827 | -
diacylglycerol kinase (n-C16:1) | 1,2-Diacyl-sn-glycerol (dihexadec-9-enoyl, n-C16:1) + ATP => ADP + H+ + 1,2-dihexadec-9-enoyl-sn-glycerol 3-phosphate | cytoplasm | 2.7.1.107 | g.23371.CDS.1827 | -
CDP-diacylglycerol synthetase (n-C16:1) | CTP + H+ + 1,2-dihexadec-9-enoyl-sn-glycerol 3-phosphate => CDP-1,2-dihexadec-9-enoylglycerol + Diphosphate | cytoplasm | 2.7.7.41 | g.23371.CDS.1636 or g.23371.CDS.1905 | -
Phosphatidylglycerol synthase (n-C16:1) | CDP-1,2-dihexadec-9-enoylglycerol + Glycerol 3-phosphate => CMP + H+ + Phosphatidylglycerophosphate (dihexadec-9-enoyl, n-C16:1) | cytoplasm | 2.7.8.5 | g.23371.CDS.1279 or g.23371.CDS.1346 | -
phosphatidylglycerol phosphate phosphatase (n-C16:1) | H2O + Phosphatidylglycerophosphate (dihexadec-9-enoyl, n-C16:1) => Phosphatidylglycerol (dihexadec-9-enoyl, n-C16:1) + phosphate | cytoplasm | 3.1.3.27 | g.23371.CDS.1592 or g.23371.CDS.1841 | -
Phosphatidylserine syntase (n-C16:1) | CDP-1,2-dihexadec-9-enoylglycerol + L-serine => CMP + H+ + phosphatidylserine (dihexadec-9-enoyl, n-C16:1) | cytoplasm | 2.7.8.8 | g.23371.CDS.367 | -
Phosphatidylserine decarboxylase (n-C16:1) | H+ + phosphatidylserine (dihexadec-9-enoyl, n-C16:1) => CO2 + phosphatidylethanolamine (dihexadec-9enoyl, n-C16:1) | cytoplasm | 4.1.1.65 | g.23371.CDS.239 | -
diacylglycerol kinase (n-C18:0) | 1,2-Diacyl-sn-glycerol (dioctadecanoyl, n-C18:0) + ATP => ADP + H+ + 1,2-dioctadecanoyl-sn-glycerol 3-phosphate | cytoplasm | 2.7.1.107 | g.23371.CDS.1827 | -
diacylglycerol kinase (n-C18:1) | 1,2-Diacyl-sn-glycerol (dioctadec-11-enoyl, n-C18:1) + ATP => ADP + H+ + 1,2-dioctadec-11-enoyl-sn-glycerol 3-phosphate | cytoplasm | 2.7.1.107 | g.23371.CDS.1827 | -
CDP-diacylglycerol synthetase (n-C18:1) | CTP + H+ + 1,2-dioctadec-11-enoyl-sn-glycerol 3-phosphate => CDP-1,2-dioctadec-11-enoylglycerol + Diphosphate | cytoplasm | 2.7.7.41 | g.23371.CDS.1905 or g.23371.CDS.1636 | -
Phosphatidylglycerol synthase (n-C18:1) | CDP-1,2-dioctadec-11-enoylglycerol + Glycerol 3-phosphate => CMP + H+ + Phosphatidylglycerophosphate (dioctadec-11-enoyl, n-C18:1) | cytoplasm | 2.7.8.5 | g.23371.CDS.1346 or g.23371.CDS.1279 | -
phosphatidylglycerol phosphate phosphatase (n-C18:1) | H2O + Phosphatidylglycerophosphate (dioctadec-11-enoyl, n-C18:1) => Phosphatidylglycerol (dioctadec-11-enoyl, n-C18:1) + phosphate | cytoplasm | 3.1.3.27 | g.23371.CDS.1592 or g.23371.CDS.1841 | -
Phosphatidylserine syntase (n-C18:1) | CDP-1,2-dioctadec-11-enoylglycerol + L-serine => CMP + H+ + phosphatidylserine (dioctadec-11-enoyl, n-C18:1) | cytoplasm | 2.7.8.8 | g.23371.CDS.367 | -
Phosphatidylserine decarboxylase (n-C18:1) | H+ + phosphatidylserine (dioctadec-11-enoyl, n-C18:1) => CO2 + phosphatidylethanolamine (dioctadec-11-enoyl, n-C18:1) | cytoplasm | 4.1.1.65 | g.23371.CDS.239 | -
Glycerophosphodiester Phosphodiesterase (Glycerophosphocholine) | sn-Glycero-3-phosphocholine + H2O => Choline + Glycerol 3-phosphate + H+ | cytoplasm | 3.1.4.2, 3.1.4.46 | g.23371.CDS.299 | -
glycerol-3-phosphate acyltransferase (C12:0) | Dodecanoyl-ACP (n-C12:0ACP) + Glycerol 3-phosphate => 1-acyl-sn-glycerol 3-phosphate(2-) + acyl carrier protein | cytoplasm | 2.3.1.15 | g.23371.CDS.1431 or (g.23371.CDS.1458 and g.23371.CDS.152) | -
1-tetradecanoyl-sn-glycerol 3-phosphate O-acyltransferase (n-C12:0) | 1-acyl-sn-glycerol 3-phosphate(2-) + Dodecanoyl-ACP (n-C12:0ACP) => acyl carrier protein + 1,2-didodecanoyl-sn-glycerol 3-phosphate | cytoplasm | 2.3.1.51 | g.23371.CDS.1852 or g.23371.CDS.910 | -
glycerol-3-phosphate acyltransferase (C14:0) | Glycerol 3-phosphate + Myristoyl-ACP (n-C14:0ACP) => 1-tetradecanoyl-sn-glycerol 3-phosphate + acyl carrier protein | cytoplasm | 2.3.1.15 | g.23371.CDS.1431 or (g.23371.CDS.1458 and g.23371.CDS.152) | -
1-tetradecanoyl-sn-glycerol 3-phosphate O-acyltransferase (n-C14:0) | 1-tetradecanoyl-sn-glycerol 3-phosphate + Myristoyl-ACP (n-C14:0ACP) => acyl carrier protein + 1,2-ditetradecanoyl-sn-glycerol 3-phosphate | cytoplasm | 2.3.1.51 | g.23371.CDS.1852 or g.23371.CDS.910 | -
glycerol-3-phosphate acyltransferase (C14:1) | Glycerol 3-phosphate + cis-tetradec-7-enoyl-[acyl-carrier protein] (n-C14:1) => 1-tetradec-7-enoyl-sn-glycerol 3-phosphate + acyl carrier protein | cytoplasm | 2.3.1.15 | g.23371.CDS.1431 or (g.23371.CDS.1458 and g.23371.CDS.152) | -
1-tetradec-7-enoyl-sn-glycerol 3-phosphate O-acyltransferase (n-C14:1) | 1-tetradec-7-enoyl-sn-glycerol 3-phosphate + cis-tetradec-7-enoyl-[acyl-carrier protein] (n-C14:1) => acyl carrier protein + 1,2-ditetradec-7-enoyl-sn-glycerol 3-phosphate | cytoplasm | 2.3.1.51 | g.23371.CDS.910 or g.23371.CDS.1852 | -
glycerol-3-phosphate acyltransferase (C16:0) | Glycerol 3-phosphate + Palmitoyl-ACP (n-C16:0ACP) => 1-hexadecanoyl-sn-glycerol 3-phosphate + acyl carrier protein | cytoplasm | 2.3.1.15 | g.23371.CDS.1431 or (g.23371.CDS.1458 and g.23371.CDS.152) | -
1-hexadecanoyl-sn-glycerol 3-phosphate O-acyltransferase (n-C16:0) | 1-hexadecanoyl-sn-glycerol 3-phosphate + Palmitoyl-ACP (n-C16:0ACP) => acyl carrier protein + 1,2-dihexadecanoyl-sn-glycerol 3-phosphate | cytoplasm | 2.3.1.51 | g.23371.CDS.910 or g.23371.CDS.1852 | -
glycerol-3-phosphate acyltransferase (C16:1) | Glycerol 3-phosphate + cis-hexadec-9-enoyl-[acyl-carrier protein] (n-C16:1) => 1-hexadec-9-enoyl-sn-glycerol 3-phosphate + acyl carrier protein | cytoplasm | 2.3.1.15 | g.23371.CDS.1431 or (g.23371.CDS.152 and g.23371.CDS.1458) | -
1-hexadec-7-enoyl-sn-glycerol 3-phosphate O-acyltransferase (n-C16:1) | 1-hexadec-9-enoyl-sn-glycerol 3-phosphate + cis-hexadec-9-enoyl-[acyl-carrier protein] (n-C16:1) => acyl carrier protein + 1,2-dihexadec-9-enoyl-sn-glycerol 3-phosphate | cytoplasm | 2.3.1.51 | g.23371.CDS.1852 or g.23371.CDS.910 | -
glycerol-3-phosphate acyltransferase (C18:0) | Glycerol 3-phosphate + Octadecanoyl-ACP (n-C18:0ACP) => 1-octadecanoyl-sn-glycerol 3-phosphate + acyl carrier protein | cytoplasm | 2.3.1.15 | g.23371.CDS.1431 or (g.23371.CDS.1458 and g.23371.CDS.152) | -
1-octadecanoyl-sn-glycerol 3-phosphate O-acyltransferase (n-C18:0) | 1-octadecanoyl-sn-glycerol 3-phosphate + Octadecanoyl-ACP (n-C18:0ACP) => acyl carrier protein + 1,2-dioctadecanoyl-sn-glycerol 3-phosphate | cytoplasm | 2.3.1.51 | g.23371.CDS.910 or g.23371.CDS.1852 | -
glycerol-3-phosphate acyltransferase (C18:1) | Glycerol 3-phosphate + cis-octadec-11-enoyl-[acyl-carrier protein] (n-C18:1) => 1-octadec-11-enoyl-sn-glycerol 3-phosphate + acyl carrier protein | cytoplasm | 2.3.1.15 | g.23371.CDS.1431 or (g.23371.CDS.1458 and g.23371.CDS.152) | -
1-octadec-7-enoyl-sn-glycerol 3-phosphate O-acyltransferase (n-C18:1) | 1-octadec-11-enoyl-sn-glycerol 3-phosphate + cis-octadec-11-enoyl-[acyl-carrier protein] (n-C18:1) => acyl carrier protein + 1,2-dioctadec-11-enoyl-sn-glycerol 3-phosphate | cytoplasm | 2.3.1.51 | g.23371.CDS.910 or g.23371.CDS.1852 | -
Glycerol-3-Phosphate Dehydrogenase (NAD) | Glycerol 3-phosphate + NAD+ <=> Dihydroxyacetone phosphate + H+ + NADH | cytoplasm | 1.1.1.94 | g.23371.CDS.317 or g.23371.CDS.317 | -
glycerol-3-phosphate dehydrogenase (NADP) | Glycerol 3-phosphate + NADP+ => Dihydroxyacetone phosphate + H+ + NADPH | cytoplasm | 1.1.1.94 | g.23371.CDS.317 or g.23371.CDS.317 | -
Glycerophosphodiester phosphodiesterase (Glycerophosphoethanolamine) | sn-Glycero-3-phosphoethanolamine + H2O => Ethanolamine + Glycerol 3-phosphate + H+ | cytoplasm | 3.1.4.46 | g.23371.CDS.299 | -
Glycerophosphodiester phosphodiesterase (Glycerophosphoglycerol) | Glycerophosphoglycerol + H2O => Glycerol 3-phosphate + Glycerol + H+ | cytoplasm | 3.1.4.46 | g.23371.CDS.299 | -
anteisoheptadecanoyl-Diacylglycerol kinase | 1,2-Dianteisoheptadecanoyl-sn-glycerol + ATP => ADP + H+ + 1,2-dianteisoheptadecanoyl-sn-glycerol 3-phosphate (14-methyl-hexadecanoyl, anteiso-C17) | cytoplasm | 2.7.1.107 | g.23371.CDS.1827 | -
anteisopentadecanoyl-Diacylglycerol kinase | 1,2-Dianteisopentadecanoyl-sn-glycerol + ATP => ADP + H+ + 1,2-dianteisopentadecanoyl-sn-glycerol 3-phosphate (12-methyl-tetradecanoyl, anteiso-C15) | cytoplasm | 2.7.1.107 | g.23371.CDS.1827 | -
isoheptadecanoyl-Diacylglycerol kinase | 1,2-Diisoheptadecanoyl-sn-glycerol + ATP => ADP + H+ + 1,2-diisoheptadecanoyl-sn-glycerol 3-phosphate (15-methyl-hexadecanoyl, iso-C17) | cytoplasm | 2.7.1.107 | g.23371.CDS.1827 | -
isohexadecanoyl-Diacylglycerol kinase | 1,2-Diisohexadecanoyl-sn-glycerol + ATP => ADP + H+ + 1,2-diisohexadecanoyl-sn-glycerol 3-phosphate (14-methyl-pentadecanoyl, iso-C16) | cytoplasm | 2.7.1.107 | g.23371.CDS.1827 | -
isopentadecanoyl-Diacylglycerol kinase | 1,2-Diisopentadecanoyl-sn-glycerol + ATP => ADP + H+ + 1,2-diisopentadecanoyl-sn-glycerol 3-phosphate (13-methyl-tetradecanoyl, iso-C15) | cytoplasm | 2.7.1.107 | g.23371.CDS.1827 | -
isotetradecanoyl-Diacylglycerol kinase | 1,2-Diisotetradecanoyl-sn-glycerol + ATP => ADP + H+ + 1,2-diisotetradecanoyl-sn-glycerol 3-phosphate (12-methyl-tridecanoyl, iso-C14) | cytoplasm | 2.7.1.107 | g.23371.CDS.1827 | -

Genes: g.23371.CDS.807, g.23371.CDS.1852, g.23371.CDS.910, g.23371.CDS.1827, g.23371.CDS.1636, g.23371.CDS.1905, g.23371.CDS.1431, g.23371.CDS.1458, g.23371.CDS.152, g.23371.CDS.317, g.23371.CDS.299, g.23371.CDS.1592, g.23371.CDS.1841, g.23371.CDS.1346, g.23371.CDS.1279, g.23371.CDS.239, g.23371.CDS.367